Glycerophospholipid metabolism in Streptomyces coelicolor A3(2)
Subsystem of iMK1208 (Sco-GEM), a genome-scale metabolic model of Streptomyces coelicolor A3(2). It holds 77 reactions and 23 genes.
The model file names no subsystems; reactions are grouped by the subsystem or pathway that their identifiers have in BiGG, VMH, KEGG or MetaCyc, so a group may be only a fragment of its pathway.

reaction | equation | compartment | EC | gene rule | PMID
ACPPAT120: acyl-(acyl carrier protein):phosphate acyltransferase (C12:0) | Dodecanoyl-ACP (n-C12:0ACP) + H+ + Phosphate -> acyl carrier protein + Dodecanoly-phosphate (n-C12:0) | cytoplasm | - | - | -
2MBCOATA: 2-Methyl-butanoyl-CoA-ACP transacylase | 2-Methylbutanoyl-CoA + acyl carrier protein <-> Ante-isovaleryl-ACP (ante-iso-C5:0ACP) + CoA | cytoplasm | - | (SCO1271 or SCO2388 or SCO6564) and (SCO2389 or SCO0549 or SCO1267 or SCO1272) | -
IBCOATA: Isobutiryl-CoA-ACP transacylase | acyl carrier protein + Isobutyryl-CoA <-> CoA + Isobutyryl-ACP (iso-C4:0ACP) | cytoplasm | - | (SCO1271 or SCO2388 or SCO6564) and (SCO2389 or SCO0549 or SCO1267 or SCO1272) | -
IVCOATA: Isovaleryl-CoA-ACP transacylase | acyl carrier protein + Isovaleryl-CoA <-> CoA + Isovaleryl-ACP (iso-C5:0ACP) | cytoplasm | - | (SCO1271 or SCO2388 or SCO6564) and (SCO2389 or SCO0549 or SCO1267 or SCO1272) | -
APG3PAT120: acyl-phosphate:glycerol-3-phosphate acyltransferase (C12:0) | Dodecanoly-phosphate (n-C12:0) + Glycerol 3-phosphate -> 1-dodecanoyl-sn-glycerol 3-phosphate + H+ + Phosphate | cytoplasm | - | - | -
AGPAT120: 1-tetradecanoyl-sn-glycerol 3-phosphate O-acyltransferase (n-C12:0) | 1-dodecanoyl-sn-glycerol 3-phosphate + Dodecanoyl-ACP (n-C12:0ACP) -> acyl carrier protein + 1,2-didodecanoyl-sn-glycerol 3-phosphate | cytoplasm | 2.3.1.51 | SCO0920 or SCO1085 or SCO1228 or SCO1566 or SCO1759 or SCO2122 | -
DASYN120: CDP-diacylglycerol synthetase (n-C12:0) | CTP + H+ + 1,2-didodecanoyl-sn-glycerol 3-phosphate -> CDP-1,2-didodecanoylglycerol + Diphosphate | cytoplasm | 2.7.7.41 | SCO5628 | -
PGSA120: Phosphatidylglycerol synthase (n-C12:0) | CDP-1,2-didodecanoylglycerol + Glycerol 3-phosphate -> CMP + H+ + Phosphatidylglycerophosphate (didodecanoyl, n-C12:0) | cytoplasm | 2.7.8.5 | SCO5753 | -
PSSA120: Phosphatidylserine syntase (n-C12:0) | CDP-1,2-didodecanoylglycerol + L-Serine -> CMP + H+ + phosphatidylserine (didodecanoyl, n-C12:0) | cytoplasm | 2.7.8.8 | SCO6467 | -
PSD120: Phosphatidylserine decarboxylase (n-C12:0) | H+ + phosphatidylserine (didodecanoyl, n-C12:0) -> CO2 + phosphatidylethanolamine (didodecanoyl, n-C12:0) | cytoplasm | 4.1.1.65 | SCO6468 | -
PAPA120: Phosphatidate phosphatase (n-C12:0) | H2O + 1,2-didodecanoyl-sn-glycerol 3-phosphate -> 1,2-Diacyl-sn-glycerol (didodecanoyl, n-C12:0) + Phosphate | cytoplasm | - | - | -
APH120: acylphosphatase (C12:0) | Dodecanoly-phosphate (n-C12:0) + H2O -> Dodecanoate (n-C12:0) + 2 H+ + Phosphate | cytoplasm | - | SCO5576 | -
ACPPAT140: acyl-(acyl carrier protein):phosphate acyltransferase (C14:0) | H+ + Myristoyl-ACP (n-C14:0ACP) + Phosphate -> acyl carrier protein + Tetradecanoyl-phosphate (n-C14:0) | cytoplasm | - | - | -
APG3PAT140: acyl-phosphate:glycerol-3-phosphate acyltransferase (C14:0) | Glycerol 3-phosphate + Tetradecanoyl-phosphate (n-C14:0) -> 1-tetradecanoyl-sn-glycerol 3-phosphate + H+ + Phosphate | cytoplasm | - | - | -
AGPAT140: 1-tetradecanoyl-sn-glycerol 3-phosphate O-acyltransferase (n-C14:0) | 1-tetradecanoyl-sn-glycerol 3-phosphate + Myristoyl-ACP (n-C14:0ACP) -> acyl carrier protein + 1,2-ditetradecanoyl-sn-glycerol 3-phosphate | cytoplasm | 2.3.1.51 | SCO0920 or SCO1085 or SCO1228 or SCO1566 or SCO1759 or SCO2122 | -
DASYN140: CDP-diacylglycerol synthetase (n-C14:0) | CTP + H+ + 1,2-ditetradecanoyl-sn-glycerol 3-phosphate -> CDP-1,2-ditetradecanoylglycerol + Diphosphate | cytoplasm | 2.7.7.41 | SCO5628 | -
PGSA140: Phosphatidylglycerol synthase (n-C14:0) | CDP-1,2-ditetradecanoylglycerol + Glycerol 3-phosphate -> CMP + H+ + Phosphatidylglycerophosphate (ditetradecanoyl, n-C14:0) | cytoplasm | - | SCO5753 | -
PSSA140: Phosphatidylserine syntase (n-C14:0) | CDP-1,2-ditetradecanoylglycerol + L-Serine -> CMP + H+ + phosphatidylserine (ditetradecanoyl, n-C14:0) | cytoplasm | - | SCO6467 | -
PSD140: Phosphatidylserine decarboxylase (n-C14:0) | H+ + phosphatidylserine (ditetradecanoyl, n-C14:0) -> CO2 + phosphatidylethanolamine (ditetradecanoyl, n-C14:0) | cytoplasm | - | SCO6468 | -
PAPA140: Phosphatidate phosphatase (n-C14:0) | H2O + 1,2-ditetradecanoyl-sn-glycerol 3-phosphate -> 1,2-Diacyl-sn-glycerol (ditetradecanoyl, n-C14:0) + Phosphate | cytoplasm | - | - | -
APH140: acylphosphatase (C14:0) | H2O + Tetradecanoyl-phosphate (n-C14:0) -> 2 H+ + Phosphate + tetradecanoate (n-C14:0) | cytoplasm | - | SCO5576 | -
ACPPAT141: acyl-(acyl carrier protein):phosphate acyltransferase (C14:1) | H+ + Phosphate + cis-tetradec-7-enoyl-[acyl-carrier protein] (n-C14:1) -> acyl carrier protein + Tetradecanoyl-phosphate (n-C14:1) | cytoplasm | - | - | -
APG3PAT141: acyl-phosphate:glycerol-3-phosphate acyltransferase (C14:1) | Glycerol 3-phosphate + Tetradecanoyl-phosphate (n-C14:1) -> 1-tetradec-7-enoyl-sn-glycerol 3-phosphate + H+ + Phosphate | cytoplasm | - | - | -
AGPAT141: 1-tetradec-7-enoyl-sn-glycerol 3-phosphate O-acyltransferase (n-C14:1) | 1-tetradec-7-enoyl-sn-glycerol 3-phosphate + cis-tetradec-7-enoyl-[acyl-carrier protein] (n-C14:1) -> acyl carrier protein + 1,2-ditetradec-7-enoyl-sn-glycerol 3-phosphate | cytoplasm | 2.3.1.51 | SCO0920 or SCO1085 or SCO1228 or SCO1566 or SCO1759 or SCO2122 | -
DASYN141: CDP-diacylglycerol synthetase (n-C14:1) | CTP + H+ + 1,2-ditetradec-7-enoyl-sn-glycerol 3-phosphate -> CDP-1,2-ditetradec-7-enoylglycerol + Diphosphate | cytoplasm | 2.7.7.41 | SCO5628 | -
PGSA141: Phosphatidylglycerol synthase (n-C14:1) | CDP-1,2-ditetradec-7-enoylglycerol + Glycerol 3-phosphate -> CMP + H+ + Phosphatidylglycerophosphate (ditetradec-7-enoyl, n-C14:1) | cytoplasm | - | SCO5753 | -
PSSA141: Phosphatidylserine syntase (n-C14:1) | CDP-1,2-ditetradec-7-enoylglycerol + L-Serine -> CMP + H+ + phosphatidylserine (ditetradec-7-enoyl, n-C14:1) | cytoplasm | - | SCO6467 | -
PSD141: Phosphatidylserine decarboxylase (n-C14:1) | H+ + phosphatidylserine (ditetradec-7-enoyl, n-C14:1) -> CO2 + phosphatidylethanolamine (ditetradec-7-enoyl, n-C14:1) | cytoplasm | - | SCO6468 | -
PAPA141: Phosphatidate phosphatase (n-C14:1) | H2O + 1,2-ditetradec-7-enoyl-sn-glycerol 3-phosphate -> 1,2-Diacyl-sn-glycerol (ditetradec-7-enoyl, n-C14:1) + Phosphate | cytoplasm | - | - | -
APH141: acylphosphatase (C14:1) | H2O + Tetradecanoyl-phosphate (n-C14:1) -> 2 H+ + Phosphate + tetradecenoate (n-C14:1) | cytoplasm | - | SCO5576 | -
ACPPAT160: acyl-(acyl carrier protein):phosphate acyltransferase (C16:0) | H+ + Palmitoyl-ACP (n-C16:0ACP) + Phosphate -> acyl carrier protein + Hexadecanoyl-phosphate (n-C16:0) | cytoplasm | - | - | -
APG3PAT160: acyl-phosphate:glycerol-3-phosphate acyltransferase (C16:0) | Glycerol 3-phosphate + Hexadecanoyl-phosphate (n-C16:0) -> 1-hexadecanoyl-sn-glycerol 3-phosphate + H+ + Phosphate | cytoplasm | - | - | -
AGPAT160: 1-hexadecanoyl-sn-glycerol 3-phosphate O-acyltransferase (n-C16:0) | 1-hexadecanoyl-sn-glycerol 3-phosphate + Palmitoyl-ACP (n-C16:0ACP) -> acyl carrier protein + 1,2-dihexadecanoyl-sn-glycerol 3-phosphate | cytoplasm | 2.3.1.51 | SCO0920 or SCO1085 or SCO1228 or SCO1566 or SCO1759 or SCO2122 | -
DASYN160: CDP-diacylglycerol synthetase (n-C16:0) | CTP + H+ + 1,2-dihexadecanoyl-sn-glycerol 3-phosphate -> CDP-1,2-dihexadecanoylglycerol + Diphosphate | cytoplasm | 2.7.7.41 | SCO5628 | -
PGSA160: Phosphatidylglycerol synthase (n-C16:0) | CDP-1,2-dihexadecanoylglycerol + Glycerol 3-phosphate -> CMP + H+ + Phosphatidylglycerophosphate (dihexadecanoyl, n-C16:0) | cytoplasm | 2.7.8.5 | SCO5753 | -
PSSA160: Phosphatidylserine syntase (n-C16:0) | CDP-1,2-dihexadecanoylglycerol + L-Serine -> CMP + H+ + phosphatidylserine (dihexadecanoyl, n-C16:0) | cytoplasm | 2.7.8.8 | SCO6467 | -
PSD160: Phosphatidylserine decarboxylase (n-C16:0) | H+ + phosphatidylserine (dihexadecanoyl, n-C16:0) -> CO2 + phosphatidylethanolamine (dihexadecanoyl, n-C16:0) | cytoplasm | 4.1.1.65 | SCO6468 | -
PAPA160: Phosphatidate phosphatase (n-C16:0) | H2O + 1,2-dihexadecanoyl-sn-glycerol 3-phosphate -> 1,2-Diacyl-sn-glycerol (dihexadecanoyl, n-C16:0) + Phosphate | cytoplasm | 3.1.3.4 | - | -
APH160: acylphosphatase (C16:0) | H2O + Hexadecanoyl-phosphate (n-C16:0) -> 2 H+ + Hexadecanoate (n-C16:0) + Phosphate | cytoplasm | - | SCO5576 | -
ACPPAT161: acyl-(acyl carrier protein):phosphate acyltransferase (C16:1) | H+ + cis-hexadec-9-enoyl-[acyl-carrier protein] (n-C16:1) + Phosphate -> acyl carrier protein + Hexadecanoyl-phosphate (n-C16:1) | cytoplasm | - | - | -
APG3PAT161: acyl-phosphate:glycerol-3-phosphate acyltransferase (C16:1) | Glycerol 3-phosphate + Hexadecanoyl-phosphate (n-C16:1) -> 1-hexadec-9-enoyl-sn-glycerol 3-phosphate + H+ + Phosphate | cytoplasm | - | - | -
AGPAT161: 1-hexadec-7-enoyl-sn-glycerol 3-phosphate O-acyltransferase (n-C16:1) | 1-hexadec-9-enoyl-sn-glycerol 3-phosphate + cis-hexadec-9-enoyl-[acyl-carrier protein] (n-C16:1) -> acyl carrier protein + 1,2-dihexadec-9-enoyl-sn-glycerol 3-phosphate | cytoplasm | 2.3.1.51 | SCO0920 or SCO1085 or SCO1228 or SCO1566 or SCO1759 or SCO2122 | -
DASYN161: CDP-diacylglycerol synthetase (n-C16:1) | CTP + H+ + 1,2-dihexadec-9-enoyl-sn-glycerol 3-phosphate -> CDP-1,2-dihexadec-9-enoylglycerol + Diphosphate | cytoplasm | 2.7.7.41 | SCO5628 | -
PGSA161: Phosphatidylglycerol synthase (n-C16:1) | CDP-1,2-dihexadec-9-enoylglycerol + Glycerol 3-phosphate -> CMP + H+ + Phosphatidylglycerophosphate (dihexadec-9-enoyl, n-C16:1) | cytoplasm | 2.7.8.5 | SCO5753 | -
PSSA161: Phosphatidylserine syntase (n-C16:1) | CDP-1,2-dihexadec-9-enoylglycerol + L-Serine -> CMP + H+ + phosphatidylserine (dihexadec-9-enoyl, n-C16:1) | cytoplasm | 2.7.8.8 | SCO6467 | -
PSD161: Phosphatidylserine decarboxylase (n-C16:1) | H+ + phosphatidylserine (dihexadec-9-enoyl, n-C16:1) -> CO2 + phosphatidylethanolamine (dihexadec-9enoyl, n-C16:1) | cytoplasm | 4.1.1.65 | SCO6468 | -
PAPA161: Phosphatidate phosphatase (n-C16:1) | H2O + 1,2-dihexadec-9-enoyl-sn-glycerol 3-phosphate -> 1,2-Diacyl-sn-glycerol (dihexadec-9-enoyl, n-C16:1) + Phosphate | cytoplasm | - | - | -
APH161: acylphosphatase (C16:1) | H2O + Hexadecanoyl-phosphate (n-C16:1) -> 2 H+ + Hexadecenoate (n-C16:1) + Phosphate | cytoplasm | - | SCO5576 | -
ACPPAT180: acyl-(acyl carrier protein):phosphate acyltransferase (C18:0) | H+ + Octadecanoyl-ACP (n-C18:0ACP) + Phosphate -> acyl carrier protein + Octadecanoyl-phosphate (n-C18:0) | cytoplasm | - | - | -
APG3PAT180: acyl-phosphate:glycerol-3-phosphate acyltransferase (C18:0) | Glycerol 3-phosphate + Octadecanoyl-phosphate (n-C18:0) -> 1-octadecanoyl-sn-glycerol 3-phosphate + H+ + Phosphate | cytoplasm | - | - | -
AGPAT180: 1-octadecanoyl-sn-glycerol 3-phosphate O-acyltransferase (n-C18:0) | 1-octadecanoyl-sn-glycerol 3-phosphate + Octadecanoyl-ACP (n-C18:0ACP) -> acyl carrier protein + 1,2-dioctadecanoyl-sn-glycerol 3-phosphate | cytoplasm | 2.3.1.51 | SCO0920 or SCO1085 or SCO1228 or SCO1566 or SCO1759 or SCO2122 | -
DASYN180: CDP-diacylglycerol synthetase (n-C18:0) | CTP + H+ + 1,2-dioctadecanoyl-sn-glycerol 3-phosphate -> CDP-1,2-dioctadecanoylglycerol + Diphosphate | cytoplasm | 2.7.7.41 | SCO5628 | -
PGSA180: Phosphatidylglycerol synthase (n-C18:0) | CDP-1,2-dioctadecanoylglycerol + Glycerol 3-phosphate -> CMP + H+ + Phosphatidylglycerophosphate (dioctadecanoyl, n-C18:0) | cytoplasm | 2.7.8.5 | SCO5753 | -
PSSA180: Phosphatidylserine syntase (n-C18:0) | CDP-1,2-dioctadecanoylglycerol + L-Serine -> CMP + H+ + phosphatidylserine (dioctadecanoyl, n-C18:0) | cytoplasm | 2.7.8.8 | SCO6467 | -
PSD180: Phosphatidylserine decarboxylase (n-C18:0) | H+ + phosphatidylserine (dioctadecanoyl, n-C18:0) -> CO2 + phosphatidylethanolamine (dioctadecanoyl, n-C18:0) | cytoplasm | 4.1.1.65 | SCO6468 | -
PAPA180: Phosphatidate phosphatase (n-C18:0) | H2O + 1,2-dioctadecanoyl-sn-glycerol 3-phosphate -> 1,2-Diacyl-sn-glycerol (dioctadecanoyl, n-C18:0) + Phosphate | cytoplasm | - | - | -
APH180: acylphosphatase (C18:0) | H2O + Octadecanoyl-phosphate (n-C18:0) -> 2 H+ + octadecanoate (n-C18:0) + Phosphate | cytoplasm | - | SCO5576 | -
ACPPAT181: acyl-(acyl carrier protein):phosphate acyltransferase (C18:1) | H+ + cis-octadec-11-enoyl-[acyl-carrier protein] (n-C18:1) + Phosphate -> acyl carrier protein + Octadecanoyl-phosphate (n-C18:1) | cytoplasm | - | - | -
APG3PAT181: acyl-phosphate:glycerol-3-phosphate acyltransferase (C18:1) | Glycerol 3-phosphate + Octadecanoyl-phosphate (n-C18:1) -> 1-octadec-11-enoyl-sn-glycerol 3-phosphate + H+ + Phosphate | cytoplasm | - | - | -
AGPAT181: 1-octadec-7-enoyl-sn-glycerol 3-phosphate O-acyltransferase (n-C18:1) | 1-octadec-11-enoyl-sn-glycerol 3-phosphate + cis-octadec-11-enoyl-[acyl-carrier protein] (n-C18:1) -> acyl carrier protein + 1,2-dioctadec-11-enoyl-sn-glycerol 3-phosphate | cytoplasm | 2.3.1.51 | SCO0920 or SCO1085 or SCO1228 or SCO1566 or SCO1759 or SCO2122 | -
DASYN181: CDP-diacylglycerol synthetase (n-C18:1) | CTP + H+ + 1,2-dioctadec-11-enoyl-sn-glycerol 3-phosphate -> CDP-1,2-dioctadec-11-enoylglycerol + Diphosphate | cytoplasm | 2.7.7.41 | SCO5628 | -
PGSA181: Phosphatidylglycerol synthase (n-C18:1) | CDP-1,2-dioctadec-11-enoylglycerol + Glycerol 3-phosphate -> CMP + H+ + Phosphatidylglycerophosphate (dioctadec-11-enoyl, n-C18:1) | cytoplasm | 2.7.8.5 | SCO5753 | -
PSSA181: Phosphatidylserine syntase (n-C18:1) | CDP-1,2-dioctadec-11-enoylglycerol + L-Serine -> CMP + H+ + phosphatidylserine (dioctadec-11-enoyl, n-C18:1) | cytoplasm | 2.7.8.8 | SCO6467 | -
PSD181: Phosphatidylserine decarboxylase (n-C18:1) | H+ + phosphatidylserine (dioctadec-11-enoyl, n-C18:1) -> CO2 + phosphatidylethanolamine (dioctadec-11-enoyl, n-C18:1) | cytoplasm | 4.1.1.65 | SCO6468 | -
PAPA181: Phosphatidate phosphatase (n-C18:1) | H2O + 1,2-dioctadec-11-enoyl-sn-glycerol 3-phosphate -> 1,2-Diacyl-sn-glycerol (dioctadec-11-enoyl, n-C18:1) + Phosphate | cytoplasm | - | - | -
APH181: acylphosphatase (C18:1) | H2O + Octadecanoyl-phosphate (n-C18:1) -> 2 H+ + octadecenoate (n-C18:1) + Phosphate | cytoplasm | - | SCO5576 | -
CLPNS120: cardiolipin synthase (n-C12:0) | 2 Phosphatidylglycerol (didodecanoyl, n-C12:0) <-> cardiolipin (tetradodecanoyl, n-C12:0) + Glycerol | cytoplasm | - | SCO7081 | -
CLPNS140: cardiolipin synthase (n-C14:0) | 2 Phosphatidylglycerol (ditetradecanoyl, n-C14:0) <-> cardiolipin (tetratetradecanoyl, n-C14:0) + Glycerol | cytoplasm | - | SCO7081 | -
CLPNS160: cardiolipin synthase (n-C16:0) | 2 Phosphatidylglycerol (dihexadecanoyl, n-C16:0) <-> cardiolipin (tetrahexadecanoyl, n-C16:0) + Glycerol | cytoplasm | - | SCO7081 | -
CLPNS161: cardiolipin synthase (n-C16:1) | 2 Phosphatidylglycerol (dihexadec-9-enoyl, n-C16:1) <-> cardiolipin (tetrahexadec-9-enoyl, n-C16:1) + Glycerol | cytoplasm | - | SCO7081 | -
CLPNS180: cardiolipin synthase (n-C18:0) | 2 Phosphatidylglycerol (dioctadecanoyl, n-C18:0) <-> cardiolipin (tetraoctadecanoyl, n-C18:0) + Glycerol | cytoplasm | - | SCO7081 | -
CLPNS181: cardiolipin synthase (n-C18:1) | 2 Phosphatidylglycerol (dioctadec-11-enoyl, n-C18:1) <-> cardiolipin (tetraoctadec-11-enoyl, n-C18:1) + Glycerol | cytoplasm | - | SCO7081 | -
GPDDA1: Glycerophosphodiester phosphodiesterase (Glycerophosphocholine) | sn-Glycero-3-phosphocholine + H2O -> Choline + Glycerol 3-phosphate + H+ | cytoplasm | 3.1.4.2, 3.1.4.46 | SCO1090 or SCO1419 or SCO3976 or SCO5661 | -
GPDDA2: Glycerophosphodiester phosphodiesterase (Glycerophosphoethanolamine) | sn-Glycero-3-phosphoethanolamine + H2O -> Ethanolamine + Glycerol 3-phosphate + H+ | cytoplasm | 3.1.4.2, 3.1.4.46 | SCO1090 or SCO1419 or SCO3976 or SCO5661 | -
GPDDA3: Glycerophosphodiester phosphodiesterase (Glycerophosphoserine) | Glycerophosphoserine + H2O -> Glycerol 3-phosphate + H+ + L-Serine | cytoplasm | 3.1.4.46 | SCO1090 or SCO1419 or SCO3976 or SCO5661 | -
GPDDA4: Glycerophosphodiester phosphodiesterase (Glycerophosphoglycerol) | Glycerophosphoglycerol + H2O -> Glycerol 3-phosphate + Glycerol + H+ | cytoplasm | 3.1.4.46 | SCO1090 or SCO1419 or SCO3976 or SCO5661 | -
GPDDA5: Glycerophosphodiester phosphodiesterase (Glycerophosphoinositol) | sn-Glycero-3-phospho-1-inositol + H2O -> Glycerol 3-phosphate + H+ + myo-Inositol | cytoplasm | 3.1.4.44 | SCO1090 or SCO1419 or SCO3976 or SCO5661 | -

Genes: SCO0920, SCO1085, SCO1228, SCO1566, SCO1759, SCO2122, SCO5576, SCO7081, SCO5628, SCO1090, SCO1419, SCO3976, SCO5661, SCO5753, SCO6468, SCO6467, SCO1271, SCO2388, SCO6564, SCO2389, SCO0549, SCO1267, SCO1272